One subsystem of AGORA2 Helicobacter pylori OK113, a genome-scale metabolic model of Helicobacter pylori OK113, version 2.01: 13 reactions and 7 genes.
Reactions are grouped by the subsystem they have in other AGORA2 strains.

reaction | equation | compartment | EC | gene rule | PMID
(S)-2-Aceto-2-hydroxybutanoate isomerase | (S)-2-Aceto-2-hydroxybutanoate <=> (R)-3-Hydroxy-3-methyl-2-oxopentanoate | cytoplasm | 1.1.1.86, 5.4.99.3 | WP_015427533.1 or HPOK113_RS01755 or WP_015427533.1 or HPOK113_RS01755 | -
(R)-2,3-Dihydroxy-3-methylpentanoate:NADP+ oxidoreductase | (R)-2,3-Dihydroxy-3-methylpentanoate + NADP+ <=> (R)-3-Hydroxy-3-methyl-2-oxopentanoate + H+ + NADPH | cytoplasm | 1.1.1.86 | WP_015427533.1 or HPOK113_RS01755 or WP_015427533.1 or HPOK113_RS01755 | -
Isoleucine Transaminase | 2-Oxoglutarate + L-isoleucine <=> 3-methyl-2-oxopentanoate + L-glutamate | cytoplasm | 2.6.1.42 | 1248725.3.1507_18.peg | -
2-oxoisovalerate dehydrogenase (acylating; 3-methyl-2-oxopentanoate) | 3-methyl-2-oxopentanoate + CoA + NAD+ => 2-methylbutanoyl-CoA(4-) + CO2 + NADH | cytoplasm | 1.2.1.25 | - | -
Leucine Transaminase | 2-Oxoglutarate + L-leucine <=> 4-methyl-2-oxopentanoate + L-glutamate | cytoplasm | 2.6.1.42, 2.6.1.6, 2.6.1.67 | 1248725.3.1507_18.peg | -
2-oxoisovalerate dehydrogenase (acylating; 4-methyl-2-oxopentaoate) | 4-methyl-2-oxopentanoate + CoA + NAD+ <=> CO2 + Isovaleryl-CoA + NADH | cytoplasm | 1.2.1.25 | - | -
Valine Transaminase | 2-Oxoglutarate + L-valine <=> 3-methyl-2-oxobutanoate + L-glutamate | cytoplasm | 2.6.1.42, 2.6.1.6 | 1248725.3.1507_18.peg | -
ketol-acid reductoisomerase (2,3-dihydroxy-3-methylbutanoate) | (R)-2,3-Dihydroxy-3-methylbutanoate + NADP+ <=> (S)-2-Acetolactate + H+ + NADPH | cytoplasm | 1.1.1.86 | 1248725.3.367.peg | -
(S)-2-Acetolactate isomerase | (S)-2-Acetolactate <=> 2-Oxo-3-hydroxyisovalerate | cytoplasm | 5.4.99.3, 1.1.1.86 | 1248725.3.367.peg | -
ketol-acid reductoisomerase (2,3-dihydroxy-3-methylbutanoate) | (R)-2,3-Dihydroxy-3-methylbutanoate + NADP+ <=> 2-Oxo-3-hydroxyisovalerate + H+ + NADPH | cytoplasm | 1.1.1.86 | 1248725.3.367.peg | -
ketol-acid reductoisomerase (2-Acetolactate) | (S)-2-Aceto-2-hydroxybutanoate + H+ + NADPH <=> (R)-2,3-Dihydroxy-3-methylpentanoate + NADP+ | cytoplasm | 1.1.1.86 | 1248725.3.367.peg | -
2-Methylacetyl-CoA thiolase | 2-methylacetoacetyl-CoA(4-) + CoA => Acetyl-CoA + Propanoyl-CoA | cytoplasm | 2.3.1.16 | HPOK113_RS03600 | -
3-oxoacid CoA-transferase (Succinyl-CoA: acetoacetate) | Acetoacetate + Succinyl-CoA <=> Acetoacetyl-CoA + Succinate | cytoplasm | 2.8.3.5 | HPOK113_RS03610 or HPOK113_RS03605 | -

Subsystem: Valine, leucine, and isoleucine metabolism